Phenylalanine metabolism in Gardnerella vaginalis
Subsystem of 2702.105 (emmamglass/bacterialvaginosis_interactions), a genome-scale metabolic model of Gardnerella vaginalis. It holds 7 reactions and 10 genes.
The model file names no subsystems; reactions are grouped by the subsystem or pathway that their identifiers have in BiGG, VMH, KEGG or MetaCyc, so a group may be only a fragment of its pathway.
Gene identifiers with a prefix, such as gvg:HMPREF0421_21299, appear to be sequence matches in KEGG and can belong to other species.

- L-Glutamate + Phenylpyruvate ⇌ 2-Oxoglutarate + L-Phenylalanine in the cytosol. Phenylalanine Transaminase (EC 2.6.1.1, 2.6.1.5, 2.6.1.57), encoded by gvg:HMPREF0421_21299 or gvg:HMPREF0421_20325.
- 2-Phenylacetamide + H2O + H+ ⇌ NH3 + PACT in the cytosol. 2-phenylacetamide amidohydrolase (EC 3.5.1.4), encoded by lagg:B0E33_10030 or vei:Veis_0353.
- CoA + PACT + ATP → Phenylacetyl-CoA + PPi + AMP + 2 H+ in the cytosol. Phenylacetate-Coa Ligase (EC 6.2.1.30), encoded by dwd:DSCW_47150 or dov:DSCO28_35770 or dalk:DSCA_28400.
- H2O + NADP + alpha-Tolualdehyde ⇌ NADPH + H+ + PACT in the cytosol. Aldehyde:NADP+ oxidoreductase (EC 1.2.1.5), no gene assigned.
- Phenylpyruvate ⇌ enol-Phenylpyruvate in the cytosol. Phenylpyruvate keto-enol-isomerase (EC 5.3.2.1), encoded by nop:Nos7524_1812.
- NAD + CoA + Acetaldehyde ⇌ NADH + Acetyl-CoA + H+ in the cytosol. Acetaldehyde Dehydrogenase (Acetylating) (EC 1.2.1.10), encoded by gvg:HMPREF0421_21285.
- Hippurate + H2O ⇌ Glycine + Benzoate in the cytosol. N-Benzoylglycine amidohydrolase (EC 3.5.1.32), encoded by spe:Spro_3206.